glucosylglycerol biosynthesis in an organism or community that the file does not name
Subsystem of Oscillatoria-nigro-viridis (paromita98/RECONSTRUCTION-OF-GENOME-SCALE-METABOLIC-MODEL), a genome-scale metabolic model of an organism or community that the file does not name. It holds 8 reactions and 2 genes.

reaction | equation | compartment | EC | gene rule | PMID
rxn00611_c0: sn-Glycerol-3-phosphate:NAD+ 2-oxidoreductase | H+ + NADH + Glycerone-phosphate => NAD + Glycerol-3-phosphate | cytosol | 1.1.1.94 | NC_019729_1_5824523_5825431 | -
rxn00612_c0: sn-Glycerol-3-phosphate:NADP+ 2-oxidoreductase | H+ + NADPH + Glycerone-phosphate => NADP + Glycerol-3-phosphate | cytosol | 1.1.1.94 | NC_019729_1_5824523_5825431 | -
rxn00695_c0: ATP:alpha-D-glucose-1-phosphate adenylyltransferase | ATP + Glucose-1-phosphate <=> PPi + ADPglucose | cytosol | 2.7.7.27 | NC_019729_1_2925985_2924699 | -
rxn00704_c0: alpha-D-Glucose 1-phosphate 1,6-phosphomutase | Glucose-1-phosphate <=> D-glucose-6-phosphate | cytosol | 5.4.2.2, 2.7.5.1 | - | -
rxn00778_c0: D-Ribose 1,5-phosphomutase | Ribose 1-phosphate <=> ribose-5-phosphate | cytosol | 5.4.2.2, 2.7.5.1 | - | -
rxn02379_c0: alpha-D-Hexose 1-phosphate 1,6-phosphomutase | alpha-D-Hexose 1-phosphate <=> alpha-D-Hexose 6-phosphate | cytosol | 5.4.2.2, 2.7.5.1 | - | -
rxn12204_c0: alpha-D-glucose 1,6-phosphomutase | Glucose-1-phosphate <=> beta-D-Glucose 6-phosphate | cytosol | 5.4.2.2, 2.7.5.1 | - | -
rxn15115_c0: D-Ribose 1,5-phosphomutase | Ribose 1-phosphate <=> alpha-D-Ribose 5-phosphate | cytosol | 5.4.2.2, 2.7.5.1 | - | -